Exchange and demand reactions in an organism or community that the file does not name
Subsystem of NT5001 (franciscozorrilla/melanie_screen_GEMs), a genome-scale metabolic model of an organism or community that the file does not name. It holds 226 reactions.

Boundary reactions, extracellular space, both ways: D-Glucose; H2O; 1,4-alpha-D-glucan; 2',3'-Cyclic AMP; 2',3'-Cyclic CMP; 2',3'-Cyclic GMP; 2',3'-Cyclic UMP; H+; Bicarbonate; 2-Phosphoglycolate; 3,4-Dihydroxybenzoate; L-Leucine; 3'-AMP; 3'-cmp; 3'-GMP; 3 Hydroxyphenylacetic acid; 3-Methylbutanoic acid; 3-Oxoadipate; L-alanine-D-glutamate-meso-2,6-diaminoheptanedioate; 3'-UMP; 4-Hydroxybenzaldehyde; 4-Hydroxy-benzyl alcohol; L-Alanine; 4-Hydroxy-L-threonine; Chloride; L-alanine-D-glutamate-meso-2,6-diaminoheptanedioate-D-alanine; 5-Methylthio-D-ribose; L-Arabinose; Alpha-L-Arabinan (3 subunits); 4-Aminobutanoate; Acetaldehyde; N-Acetyl-D-glucosamine; Acetate; Choline; N-Acetyl-D-mannosamine; Phosphate; R Acetoin; Adenosine; Inosine; Ammonium; Adenine; Agmatine; L-Malate; D-Alanyl-D-alanine; L-Asparagine; L-Cysteine; D-Alanine; L-Glutamine; L-Serine; L-Threonine; L-Arginine; Cys-Gly; Maltose; Maltotriose; Starch n=1200 repeat units (300 repeat units amylose, 900 repeat units amylopectin, corresponds to potatoe starch); Amylose (n=300 repeat units, alpha-1,4-glc); N-Acetyl-D-glucosamine(anhydrous)N-Acetylmuramic acid; D Arabinose; Fe3+; L-Lysine; Ornithine; L-Aspartate; Arsenite; Arsenate; Potassium; L-Proline; Cellobiose; Methanol; Butanol; Butanesulfonate; Butyrate (n-C4:0); Calcium; Cellulose (n=6 repeating units); Choline sulfate; Citrate; Magnesium; Mn2+; Co2+; Zinc; Succinate; Cold adapted KDO(2)-lipid (A); CO2; P-Cresol; Cytosine; Cu2+; Cu+; O2; L-Glutamate; Cytidine; Deoxyadenosine; Deoxyinosine; DAMP; Decanoate (n-C10:0); Deoxycytidine; DGMP; Deoxyguanosine; Dihydroxyacetone; D-Lactate; Dimethyl sulfide; Dimethyl sulfoxide; Deoxyribose; Deoxyuridine; Phosphoethanolamine KDO(2)-lipid (A); D-Galacturonate; Tetradecanoate (n-C14:0); Ethanolamine; Ethanol; H2; Fe2+; Fe(III)dicitrate; Enterochelin; Fe-enterobactin; L-Fucose; Fumarate; Sn-Glycero-3-phosphoethanolamine; Glycerophosphoglycerol; D-Galactose; Galactomannan(n=4 repeat units mannose, alpha-1,4 man); Galactitol; Reduced glutathione; Glucomannan (n=4 repeat units, glc beta-1,4 man); Glucomannan (n=6 repeat units, glc beta-1,4 man); Beta-1,3/1,4-glucan (Barley, n=6, Glc beta1->3,4 Glc); Beta-1,3/1,4-glucan (Barley, n=4, Glc beta1->3,4 Glc); Glycerol 3-phosphate; Glycine betaine; Glycerol 2-phosphate; Glycolate; Glycogen (n=1500 repeat units) (glc alpha 1,4/6 glc); Glycogen; Glycerol; 4-Amino-4-deoxy-L-arabinose modified core oligosaccharide lipid A (G. metallireducens, variant 2); Guanosine; Oxidized glutathione; Hydrogen peroxide; Guanine; Hydrogen sulfide; Protoheme; L-Histidine; 4-Hydroxyphenylacetate; Hexanoate (n-C6:0); Taurine; Isobutyrate; L-Isoleucine; Indole; Myo-Inositol; Isethionic acid; KDO(2)-lipid IV(A); Alpha L Arabinan; Lactose.
Boundary reactions, extracellular space, both ways: L-alanine-D-glutamate; L-alanine-L-glutamate; KDO(2)-lipid (A); L-Lactate; Laminaribiose; Laminarin (n=30 repeat units, beta -1,3 glc); L-Lyxose; Maltohexaose; Maltopentaose; Maltotetraose; Mannotriose (beta-1,4); Mannotetraose; Melibiose; L-Methionine; L Methionine S oxide; L methionine R oxide; Molybdate; Undecaprenyl diphosphate; Methanesulfonate; Nitrous oxide; Nicotinate; NMN; Nicotinamide; Nitrite; Nitrate; Nitric oxide; Uridine; Undecaprenyl diphosphate galactose-rhamnose-mannose-abequose-acetyl; Octanoate (n-C8:0); Orotate; Phenylacetic acid; Phthiocerol dimycocerosate A (Mtb); Propionate (n-C3:0); 1-Propanol; L-Prolinylglycine; Putrescine; Pullulan (n=1200 repeat units, alpha-1,4 and alph-1,6 bounds); Pyridoxine; Sulfate; L-Valine; Raffinose; Ribitol; Spermidine; D-Ribose; L-Rhamnose; Salmochelin-S2-Fe-III; Salmochelin-S2; Salmochelin-S4-Fe-III; Salmochelin-S4; Salmochelin-SX; Sulfite; Sulfur; Sulfoacetate; D-tartrate; Thiamin; Thymidine; Thymine; Trehalose; Thiosulfate; Undecaprenyl phosphate; Uracil; Xanthine; Xanthosine; Xylan (4 backbone units, 1 glcur side chain); Xylotriose; D-Xylose; Xylobiose.
Boundary reactions, cytosol, leaves the system: P-Cresol; 4-Hydroxy-benzyl alcohol; 5'-deoxyribose; Aminoacetaldehyde; 4-hydroxy-5-methyl-3(2H)-furanone; Lipoate (protein bound); Molybdate; (2R,4S)-2-methyl-2,3,3,4-tetrahydroxytetrahydrofuran; Siroheme.